iJO1366 (dn8-bit/Muacc): Transport, Outer Membrane Porin (part 1 of 2)
Organism: Escherichia coli str. K-12 substr. MG1655
270 reactions and 7 genes.

1. Hypoxanthine transport via diffusion (extracellular to periplasm)
   Hypoxanthine [extracellular] <-> Hypoxanthine [periplasm]
   Genes: ((phoE or ompF) or ompN) or ompC

2. acetoacetate transport via diffusion (extracellular to periplasm)
   Acetoacetate [extracellular] <-> Acetoacetate [periplasm]
   Genes: ((phoE or ompF) or ompN) or ompC

3. glycero-3-phosphoethanolamine transport via diffusion (extracellular to periplasm)
   sn-Glycero-3-phosphoethanolamine [extracellular] <-> sn-Glycero-3-phosphoethanolamine [periplasm]
   Genes: ((ompF or ompN) or ompC) or phoE

4. D-galactose 1-phosphate transport via diffusion (extracellular to periplasm)
   alpha-D-Galactose 1-phosphate [extracellular] <-> alpha-D-Galactose 1-phosphate [periplasm]
   Genes: ((phoE or ompF) or ompN) or ompC

5. glucose 6-phosphate transport via diffusion (extracellular to periplasm)
   D-Glucose 6-phosphate [extracellular] <-> D-Glucose 6-phosphate [periplasm]
   Genes: ((phoE or ompF) or ompN) or ompC

6. N-acetyl-D-galactosamine 1-phosphate transport via diffusion (extracellular to periplasm)
   N-Acetyl-D-galactosamine 1-phosphate [extracellular] <-> N-Acetyl-D-galactosamine 1-phosphate [periplasm]
   Genes: ((phoE or ompF) or ompN) or ompC

7. 23cCMP transport via diffusion (extracellular to periplasm)
   2',3'-Cyclic CMP [extracellular] <-> 2',3'-Cyclic CMP [periplasm]
   Genes: ((phoE or ompF) or ompN) or ompC

8. D-fructose transport via diffusion (extracellular to periplasm)
   D-Fructose [extracellular] <-> D-Fructose [periplasm]
   Genes: ((phoE or ompF) or ompN) or ompC

9. D-galactose transport via diffusion (extracellular to periplasm)
   D-Galactose [extracellular] <-> D-Galactose [periplasm]
   Genes: ((phoE or ompF) or ompN) or ompC

10. UDPgalactose transport via diffusion (extracellular to periplasm)
   UDPgalactose [extracellular] <-> UDPgalactose [periplasm]
   Genes: ((phoE or ompF) or ompN) or ompC

11. inositol transport via diffusion (extracellular to periplasm)
   myo-Inositol [extracellular] <-> myo-Inositol [periplasm]
   Genes: ((phoE or ompF) or ompN) or ompC

12. XMP transport via diffusion (extracellular to periplasm)
   Xanthosine 5'-phosphate [extracellular] <-> Xanthosine 5'-phosphate [periplasm]
   Genes: ((phoE or ompF) or ompN) or ompC

13. butanesulfonate transport via diffusion (extracellular to periplasm)
   butanesulfonate [extracellular] <-> butanesulfonate [periplasm]
   Genes: ((phoE or ompF) or ompN) or ompC

14. Glyceraldehyde transport via diffusion (extracellular to periplasm)
   D-Glyceraldehyde [extracellular] <-> D-Glyceraldehyde [periplasm]
   Genes: ((phoE or ompF) or ompN) or ompC

15. Dihydroxyacetone transport via diffusion (extracellular to periplasm)
   Dihydroxyacetone [extracellular] <-> Dihydroxyacetone [periplasm]
   Genes: ((phoE or ompF) or ompN) or ompC

16. ornithine transport via diffusion (extracellular to periplasm)
   Ornithine [extracellular] <-> Ornithine [periplasm]
   Genes: ((phoE or ompF) or ompN) or ompC

17. oxygen transport via diffusion (extracellular to periplasm)
   O2 [extracellular] <-> O2 [periplasm]
   Genes: ((phoE or ompF) or ompN) or ompC

18. Mannose 6-phosphate transport via diffusion (extracellular to periplasm)
   D-Mannose 6-phosphate [extracellular] <-> D-Mannose 6-phosphate [periplasm]
   Genes: ((phoE or ompF) or ompN) or ompC

19. Phosphonate transport via diffusion (extracellular to periplasm)
   Phosphonate [extracellular] <-> Phosphonate [periplasm]
   Genes: ((phoE or ompF) or ompN) or ompC

20. Quinate transport via diffusion (extracellular to periplasm)
   Quinate [extracellular] <-> Quinate [periplasm]
   Genes: ((ompC or ompN) or phoE) or ompF

21. xanthine transport via diffusion (extracellular to periplasm)
   Xanthine [extracellular] <-> Xanthine [periplasm]
   Genes: ((phoE or ompF) or ompN) or ompC

22. L-isoleucine transport via diffusion (extracellular to periplasm)
   L-Isoleucine [extracellular] <-> L-Isoleucine [periplasm]
   Genes: ((phoE or ompF) or ompN) or ompC

23. L-rhamnose transport via diffusion (extracellular to periplasm)
   L-Rhamnose [extracellular] <-> L-Rhamnose [periplasm]
   Genes: ((ompC or phoE) or ompF) or ompN

24. propanal transport via diffusion (extracellular to periplasm)
   Propanal [extracellular] <-> Propanal [periplasm]
   Genes: ((phoE or ompF) or ompN) or ompC

25. glutathione (ox) transport via diffusion (extracellular to periplasm)
   Oxidized glutathione [extracellular] <-> Oxidized glutathione [periplasm]
   Genes: ((phoE or ompF) or ompN) or ompC

26. L-arginine transport via diffusion (extracellular to periplasm)
   L-Arginine [extracellular] <-> L-Arginine [periplasm]
   Genes: ((phoE or ompF) or ompN) or ompC

27. GTP transport via diffusion (extracellular to periplasm)
   GTP [extracellular] <-> GTP [periplasm]
   Genes: ((phoE or ompF) or ompN) or ompC

28. L-alanyl-L-glutamate transport via diffusion (extracellular to periplasm)
   L-alanine-L-glutamate [extracellular] <-> L-alanine-L-glutamate [periplasm]
   Genes: ((ompC or ompN) or phoE) or ompF

29. uracil transport via diffusion (extracellular to periplasm)
   Uracil [extracellular] <-> Uracil [periplasm]
   Genes: ((phoE or ompF) or ompN) or ompC

30. ethanesulfonate transport via diffusion (extracellular to periplasm)
   ethanesulfonate [extracellular] <-> ethanesulfonate [periplasm]
   Genes: ((phoE or ompF) or ompN) or ompC

31. D-cysteine transport via diffusion (extracellular to periplasm)
   D-Cysteine [extracellular] <-> D-Cysteine [periplasm]
   Genes: ((phoE or ompF) or ompN) or ompC

32. Cyanate transport via diffusion (extracellular to periplasm)
   Cyanate [extracellular] <-> Cyanate [periplasm]
   Genes: ((phoE or ompF) or ompN) or ompC

33. guanosine transport via diffusion (extracellular to periplasm)
   Guanosine [extracellular] <-> Guanosine [periplasm]
   Genes: ((phoE or ompF) or ompN) or ompC

34. L-methionine S-oxide diffusion (extracellular)
   L-Methionine Sulfoxide [extracellular] <-> L-Methionine Sulfoxide [periplasm]
   Genes: ((phoE or ompF) or ompN) or ompC

35. nitrious oxide transport via diffusion (extracellular to periplasm)
   Nitrous oxide [extracellular] <-> Nitrous oxide [periplasm]
   Genes: ((phoE or ompF) or ompN) or ompC

36. Trimethylamine N-oxide transport via diffusion (extracellular to periplasm)
   Trimethylamine N-oxide [extracellular] <-> Trimethylamine N-oxide [periplasm]
   Genes: ((phoE or ompF) or ompN) or ompC

37. UDP-N-acetyl-D-glucosamine transport via diffusion (extracellular to periplasm)
   UDP-N-acetyl-D-glucosamine [extracellular] <-> UDP-N-acetyl-D-glucosamine [periplasm]
   Genes: ((phoE or ompF) or ompN) or ompC

38. meso-2,6-Diaminoheptanedioate transport via diffusion (extracellular to periplasm)
   meso-2,6-Diaminoheptanedioate [extracellular] <-> meso-2,6-Diaminoheptanedioate [periplasm]
   Genes: ((phoE or ompF) or ompN) or ompC

39. phenethylamine transport via diffusion (extracellular to periplasm)
   Phenethylamine [extracellular] <-> Phenethylamine [periplasm]
   Genes: ((phoE or ompF) or ompN) or ompC

40. L-idonate transport via diffusion (extracellular to periplasm)
   L-Idonate [extracellular] <-> L-Idonate [periplasm]
   Genes: ((phoE or ompF) or ompN) or ompC

41. potassium transport via diffusion (extracellular to periplasm)
   potassium [extracellular] <-> potassium [periplasm]
   Genes: ((phoE or ompF) or ompN) or ompC

42. glutathione transport via diffusion (extracellular to periplasm)
   Reduced glutathione [extracellular] <-> Reduced glutathione [periplasm]
   Genes: ((phoE or ompF) or ompN) or ompC

43. L-aspartate transport via diffusion (extracellular to periplasm)
   L-Aspartate [extracellular] <-> L-Aspartate [periplasm]
   Genes: ((phoE or ompF) or ompN) or ompC

44. adenine transport via diffusion (extracellular to periplasm)
   Adenine [extracellular] <-> Adenine [periplasm]
   Genes: ((phoE or ompF) or ompN) or ompC

45. cobalt (Co+2) transport via diffusion (extracellular to periplasm)
   Co2+ [extracellular] <-> Co2+ [periplasm]
   Genes: ((phoE or ompF) or ompN) or ompC

46. glycero-3-phospho-1-inositol transport via diffusion (extracellular to periplasm)
   sn-Glycero-3-phospho-1-inositol [extracellular] <-> sn-Glycero-3-phospho-1-inositol [periplasm]
   Genes: ((phoE or ompF) or ompN) or ompC

47. Glycine betaine transport via diffusion (extracellular to periplasm)
   Glycine betaine [extracellular] <-> Glycine betaine [periplasm]
   Genes: ((phoE or ompF) or ompN) or ompC

48. Chloramphenicol transport via diffusion (extracellular to periplasm)
   Chloramphenicol [extracellular] <-> Chloramphenicol [periplasm]
   Genes: ((ompN or ompC) or ompF) or phoE

49. shikimate transport via diffusion (extracellular to periplasm)
   Shikimate [extracellular] <-> Shikimate [periplasm]
   Genes: ((phoE or ompF) or ompN) or ompC

50. NMN transport via diffusion (extracellular to periplasm)
   NMN [extracellular] <-> NMN [periplasm]
   Genes: ((phoE or ompF) or ompN) or ompC

51. Tetracycline transport via diffusion (extracellular to periplasm)
   tetracycline [extracellular] <-> tetracycline [periplasm]
   Genes: ((ompN or ompC) or ompF) or phoE

52. taurine transport via diffusion (extracellular to periplasm)
   Taurine [extracellular] <-> Taurine [periplasm]
   Genes: ((phoE or ompF) or ompN) or ompC

53. D-serine transport via diffusion (extracellular to periplasm)
   D-Serine [extracellular] <-> D-Serine [periplasm]
   Genes: ((phoE or ompF) or ompN) or ompC

54. melibiose transport via diffusion (extracellular to periplasm)
   Melibiose [extracellular] <-> Melibiose [periplasm]
   Genes: ((phoE or ompF) or ompN) or ompC

55. Indole transport via diffusion (extracellular to periplasm)
   Indole [extracellular] <-> Indole [periplasm]
   Genes: ((phoE or ompF) or ompN) or ompC

56. selenate transport via diffusion (extracellular to periplasm)
   Selenate [extracellular] <-> Selenate [periplasm]
   Genes: ((ompN or ompF) or ompC) or phoE

57. 1,5-Diaminopentane transport via diffusion (extracellular to periplasm)
   1,5-Diaminopentane [extracellular] <-> 1,5-Diaminopentane [periplasm]
   Genes: ((phoE or ompF) or ompN) or ompC

58. dGMP transport via diffusion (extracellular to periplasm)
   dGMP [extracellular] <-> dGMP [periplasm]
   Genes: ((phoE or ompF) or ompN) or ompC

59. hydrogen transport via diffusion (extracellular to periplasm)
   H2 [extracellular] <-> H2 [periplasm]
   Genes: ((phoE or ompF) or ompN) or ompC

60. sucrose transport transport via diffusion (extracellular to periplasm)
   Sucrose [extracellular] <-> Sucrose [periplasm]
   Genes: ((phoE or ompF) or ompN) or ompC

61. deoxyinosine transport via diffusion (extracellular to periplasm)
   Deoxyinosine [extracellular] <-> Deoxyinosine [periplasm]
   Genes: ((phoE or ompF) or ompN) or ompC

62. 4-hydroxyphenylacetaldehyde transport via diffusion (extracellular to periplasm)
   4-Hydroxyphenylacetaldehyde [extracellular] <-> 4-Hydroxyphenylacetaldehyde [periplasm]
   Genes: ((phoE or ompF) or ompN) or ompC

63. CMP transport via diffusion (extracellular to periplasm)
   CMP [extracellular] <-> CMP [periplasm]
   Genes: ((phoE or ompF) or ompN) or ompC

64. D-Alanine transport via diffusion (extracellular to periplasm)
   D-Alanine [extracellular] <-> D-Alanine [periplasm]
   Genes: ((phoE or ompF) or ompN) or ompC

65. D-glucuronat transport via diffusion (extracellular to periplasm)
   D-Glucuronate [extracellular] <-> D-Glucuronate [periplasm]
   Genes: ((phoE or ompF) or ompN) or ompC

66. beta-alanine transport via diffusion (extracellular to periplasm)
   beta-Alanine [extracellular] <-> beta-Alanine [periplasm]
   Genes: ((phoE or ompF) or ompN) or ompC

67. dUMP transport via diffusion (extracellular to periplasm)
   dUMP [extracellular] <-> dUMP [periplasm]
   Genes: ((phoE or ompF) or ompN) or ompC

68. GlcNAc-anhMurNAc transport via diffusion (extracellular to periplasm)
   N-Acetyl-D-glucosamine(anhydrous)N-Acetylmuramic acid [extracellular] <-> N-Acetyl-D-glucosamine(anhydrous)N-Acetylmuramic acid [periplasm]
   Genes: ((phoE or ompF) or ompN) or ompC

69. UMP transport via diffusion (extracellular to periplasm)
   UMP [extracellular] <-> UMP [periplasm]
   Genes: ((ompF or ompN) or ompC) or phoE

70. 23cUMP transport via diffusion (extracellular to periplasm)
   2',3'-Cyclic UMP [extracellular] <-> 2',3'-Cyclic UMP [periplasm]
   Genes: ((phoE or ompF) or ompN) or ompC

71. D-methionine transport via diffusion (extracellular to periplasm)
   D-Methionine [extracellular] <-> D-Methionine [periplasm]
   Genes: ((phoE or ompF) or ompN) or ompC

72. L-carnitine transport via diffusion (extracellular to periplasm)
   L-Carnitine [extracellular] <-> L-Carnitine [periplasm]
   Genes: ((phoE or ompF) or ompN) or ompC

73. ribose transport via diffusion (extracellular to periplasm)
   D-Ribose [extracellular] <-> D-Ribose [periplasm]
   Genes: ((phoE or ompF) or ompN) or ompC

74. thiosulfate transport via diffusion (extracellular to periplasm)
   Thiosulfate [extracellular] <-> Thiosulfate [periplasm]
   Genes: ((phoE or ompF) or ompN) or ompC

75. 3AMP transport via diffusion (extracellular to periplasm)
   3'-AMP [extracellular] <-> 3'-AMP [periplasm]
   Genes: ((phoE or ompF) or ompN) or ompC

76. D-gluconate transport via diffusion (extracellular to periplasm)
   D-Gluconate [extracellular] <-> D-Gluconate [periplasm]
   Genes: ((phoE or ompF) or ompN) or ompC

77. L-glutamine transport via diffusion (extracellular to periplasm)
   L-Glutamine [extracellular] <-> L-Glutamine [periplasm]
   Genes: ((phoE or ompF) or ompN) or ompC

78. Glycine transport via diffusion (extracellular to periplasm)
   Glycine [extracellular] <-> Glycine [periplasm]
   Genes: ((phoE or ompF) or ompN) or ompC

79. O-Acetyl-L-serine transport via diffusion (extracellular to periplasm)
   O-Acetyl-L-serine [extracellular] <-> O-Acetyl-L-serine [periplasm]
   Genes: ((ompN or ompC) or phoE) or ompF

80. 23cGMP transport via diffusion (extracellular to periplasm)
   2',3'-Cyclic GMP [extracellular] <-> 2',3'-Cyclic GMP [periplasm]
   Genes: ((phoE or ompF) or ompN) or ompC

81. Fumarate transport via diffusion (extracellular to periplasm)
   Fumarate [extracellular] <-> Fumarate [periplasm]
   Genes: ((phoE or ompF) or ompN) or ompC

82. phospho-L-serine transport via diffusion (extracellular to periplasm)
   O-Phospho-L-serine [extracellular] <-> O-Phospho-L-serine [periplasm]
   Genes: ((phoE or ompF) or ompN) or ompC

83. GMP transport via diffusion (extracellular to periplasm)
   GMP [extracellular] <-> GMP [periplasm]
   Genes: ((ompN or ompC) or phoE) or ompF

84. L-xylulose transport via diffusion (extracellular to periplasm)
   L-Xylulose [extracellular] <-> L-Xylulose [periplasm]
   Genes: ((phoE or ompF) or ompN) or ompC

85. mannitol transport via diffusion (extracellular to periplasm)
   D-Mannitol [extracellular] <-> D-Mannitol [periplasm]
   Genes: ((phoE or ompF) or ompN) or ompC

86. pyruvate transport via diffusion (extracellular to periplasm)
   Pyruvate [extracellular] <-> Pyruvate [periplasm]
   Genes: ((phoE or ompF) or ompN) or ompC

87. LalaDgluMdap (tripeptide) transport via diffusion (extracellular to periplasm)
   L-alanine-D-glutamate-meso-2,6-diaminoheptanedioate [extracellular] <-> L-alanine-D-glutamate-meso-2,6-diaminoheptanedioate [periplasm]
   Genes: ((phoE or ompF) or ompN) or ompC

88. Trimethylamine transport via diffusion (extracellular to periplasm)
   trimethylamine [extracellular] <-> trimethylamine [periplasm]
   Genes: ((phoE or ompF) or ompN) or ompC

89. ethanolamine transport via diffusion (extracellular)
   Ethanolamine [extracellular] <-> Ethanolamine [periplasm]
   Genes: ((phoE or ompF) or ompN) or ompC

90. glycolate transport via diffusion (extracellular to periplasm)
   Glycolate [extracellular] <-> Glycolate [periplasm]
   Genes: ((phoE or ompF) or ompN) or ompC

91. selenite transport via diffusion (extracellular to periplasm)
   selenite [extracellular] <-> selenite [periplasm]
   Genes: ((ompN or ompF) or ompC) or phoE

92. Pantothenate transport via diffusion (extracellular to periplasm)
   (R)-Pantothenate [extracellular] <-> (R)-Pantothenate [periplasm]
   Genes: ((phoE or ompF) or ompN) or ompC

93. sulfate transport via diffusion (extracellular to periplasm)
   Sulfate [extracellular] <-> Sulfate [periplasm]
   Genes: ((phoE or ompF) or ompN) or ompC

94. spermidine transport via diffusion (extracellular to periplasm)
   Spermidine [extracellular] <-> Spermidine [periplasm]
   Genes: ((phoE or ompF) or ompN) or ompC

95. UDP-N-acetyl-D-galactosamine transport via diffusion (extracellular to periplasm)
   UDP-N-acetyl-D-galactosamine [extracellular] <-> UDP-N-acetyl-D-galactosamine [periplasm]
   Genes: ((phoE or ompF) or ompN) or ompC

96. N-acetyl-D-galactosamine transport via diffusion (extracellular to periplasm)
   N-Acetyl-D-galactosamine [extracellular] <-> N-Acetyl-D-galactosamine [periplasm]
   Genes: ((phoE or ompF) or ompN) or ompC

97. 3-hydroxypropionate transport via diffusion (extracellular to periplasm)
   3-Hydroxypropanoate [extracellular] <-> 3-Hydroxypropanoate [periplasm]
   Genes: ((ompN or ompF) or ompC) or phoE

98. xanthosine transport via diffusion (extracellular to periplasm)
   Xanthosine [extracellular] <-> Xanthosine [periplasm]
   Genes: ((phoE or ompF) or ompN) or ompC

99. L-Lyxose transport via diffusion (extracellular to periplasm)
   L-Lyxose [extracellular] <-> L-Lyxose [periplasm]
   Genes: ((phoE or ompF) or ompN) or ompC

100. succinate transport via diffusion (extracellular to periplasm)
   Succinate [extracellular] <-> Succinate [periplasm]
   Genes: ((phoE or ompF) or ompN) or ompC

101. propionate transport via diffusion
   Propionate (n-C3:0) [extracellular] <-> Propionate (n-C3:0) [periplasm]
   Genes: ((ompN or ompF) or ompC) or phoE

102. AMP transport via diffusion (extracellular to periplasm)
   AMP [extracellular] <-> AMP [periplasm]
   Genes: ((ompC or ompF) or ompN) or phoE

103. D-alanyl-D-alanine (DalaDala) transport via diffusion (extracellular to periplasm)
   D-Alanyl-D-alanine [extracellular] <-> D-Alanyl-D-alanine [periplasm]
   Genes: ((phoE or ompF) or ompN) or ompC

104. superoxide anion transport via diffusion (extracellular to periplasm)
   Superoxide anion [extracellular] <-> Superoxide anion [periplasm]
   Genes: ((ompN or ompC) or phoE) or ompF

105. N-acetyl-D-glucosamine 1-phosphate transport via diffusion (extracellular to periplasm)
   N-Acetyl-D-glucosamine 1-phosphate [extracellular] <-> N-Acetyl-D-glucosamine 1-phosphate [periplasm]
   Genes: ((phoE or ompF) or ompN) or ompC

106. Thiamine transport via diffusion (extracellular to periplasm)
   Thiamin [extracellular] <-> Thiamin [periplasm]
   Genes: ((phoE or ompF) or ompN) or ompC

107. Decanoate transport via diffusion (extracellular to periplasm)
   Decanoate (n-C10:0) [extracellular] <-> Decanoate (n-C10:0) [periplasm]
   Genes: ((phoE or ompF) or ompN) or ompC

108. 3UMP transport via diffusion (extracellular to periplasm)
   3'-UMP [extracellular] <-> 3'-UMP [periplasm]
   Genes: ((phoE or ompF) or ompN) or ompC

109. tyramine transport via diffusion (extracellular to periplasm)
   Tyramine [extracellular] <-> Tyramine [periplasm]
   Genes: ((phoE or ompF) or ompN) or ompC

110. D-glucuronate 1-phosphate transport via diffusion (extracellular to periplasm)
   D-Glucuronate 1-phosphate [extracellular] <-> D-Glucuronate 1-phosphate [periplasm]
   Genes: ((phoE or ompF) or ompN) or ompC

111. Octanoate transport via diffusion (extracellular to periplasm)
   octanoate (n-C8:0) [extracellular] <-> octanoate (n-C8:0) [periplasm]
   Genes: ((phoE or ompF) or ompN) or ompC

112. Malate transport via diffusion (extracellular to periplasm)
   L-Malate [extracellular] <-> L-Malate [periplasm]
   Genes: ((phoE or ompF) or ompN) or ompC

113. methanesulfonate transport via diffusion (extracellular to periplasm)
   methanesulfonate [extracellular] <-> methanesulfonate [periplasm]
   Genes: ((phoE or ompF) or ompN) or ompC

114. arsenite transport via diffusion (extracellular to periplasm)
   arsenite [extracellular] <-> arsenite [periplasm]
   Genes: ((phoE or ompF) or ompN) or ompC

115. 3-phenylpropionate transport via diffusion (extracellular to periplasm)
   Phenylpropanoate [extracellular] <-> Phenylpropanoate [periplasm]
   Genes: ((phoE or ompF) or ompN) or ompC

116. molybdate transport via diffusion (extracellular to periplasm)
   Molybdate [extracellular] <-> Molybdate [periplasm]
   Genes: ((phoE or ompF) or ompN) or ompC

117. D-galacturonate transport via diffusion (extracellular to periplasm)
   D-Galacturonate [extracellular] <-> D-Galacturonate [periplasm]
   Genes: ((phoE or ompF) or ompN) or ompC

118. 3GMP transport via diffusion (extracellular to periplasm)
   3'-GMP [extracellular] <-> 3'-GMP [periplasm]
   Genes: ((ompF or ompN) or ompC) or phoE

119. gamma-butyrobetaine transport via diffusion (extracellular to periplasm)
   gamma-butyrobetaine [extracellular] <-> gamma-butyrobetaine [periplasm]
   Genes: ((phoE or ompF) or ompN) or ompC

120. tungstate transport via diffusion (extracellular to periplasm)
   tungstate [extracellular] <-> tungstate [periplasm]
   Genes: ((ompC or ompN) or phoE) or ompF

121. chloride (Cl-1) transport via diffusion (extracellular to periplasm)
   Chloride [extracellular] <-> Chloride [periplasm]
   Genes: ((phoE or ompF) or ompN) or ompC

122. acetaldehyde transport via diffusion (extracellular to periplasm)
   Acetaldehyde [extracellular] <-> Acetaldehyde [periplasm]
   Genes: ((phoE or ompF) or ompN) or ompC

123. L-lactate transport via diffusion (extracellular to periplasm)
   L-Lactate [extracellular] <-> L-Lactate [periplasm]
   Genes: ((ompF or ompN) or ompC) or phoE

124. Galactitol transport via diffusion (extracellular to periplasm)
   Galactitol [extracellular] <-> Galactitol [periplasm]
   Genes: ((phoE or ompF) or ompN) or ompC

125. Fusidic acid transport via diffusion (extracellular to periplasm)
   fusidic acid [extracellular] <-> fusidic acid [periplasm]
   Genes: ((ompN or ompC) or ompF) or phoE

126. L-methionine transport via diffusion (extracellular to periplasm)
   L-Methionine [extracellular] <-> L-Methionine [periplasm]
   Genes: ((phoE or ompF) or ompN) or ompC

127. L-methionine R-oxide diffusion (extracellular)
   L-methionine-R-sulfoxide [extracellular] <-> L-methionine-R-sulfoxide [periplasm]
   Genes: ((phoE or ompF) or ompN) or ompC

128. D-galactarte transport via diffusion (extracellular to periplasm)
   D-Galactarate [extracellular] <-> D-Galactarate [periplasm]
   Genes: ((phoE or ompF) or ompN) or ompC

129. 23cAMP transport via diffusion (extracellular to periplasm)
   2',3'-Cyclic AMP [extracellular] <-> 2',3'-Cyclic AMP [periplasm]
   Genes: ((phoE or ompF) or ompN) or ompC

130. proton transport via diffusion (extracellular to periplasm)
   H+ [extracellular] <-> H+ [periplasm]
   Genes: ((ompF or ompN) or ompC) or phoE

131. CO2 transport via diffusion (extracellular to periplasm)
   CO2 [extracellular] <-> CO2 [periplasm]
   Genes: ((phoE or ompF) or ompN) or ompC

132. L-leucine transport via diffusion (extracellular to periplasm)
   L-Leucine [extracellular] <-> L-Leucine [periplasm]
   Genes: ((phoE or ompF) or ompN) or ompC

133. 5-Methylthio-D-ribose transport via proton diffusion (extracellular to periplasm)
   5-Methylthio-D-ribose [extracellular] <-> 5-Methylthio-D-ribose [periplasm]
   Genes: ((ompN or ompF) or ompC) or phoE

134. fructoselysine transporter via diffusion (extracellular)
   fructoselysine [extracellular] <-> fructoselysine [periplasm]
   Genes: ((phoE or ompF) or ompN) or ompC

135. D-glucosamine 6-phosphate transport via diffusion (extracellular to periplasm)
   D-Glucosamine 6-phosphate [extracellular] <-> D-Glucosamine 6-phosphate [periplasm]
   Genes: ((phoE or ompF) or ompN) or ompC